One subsystem of EMBL GEMs Prevotella oralis ATCC 33269, a genome-scale metabolic model of Prevotella oralis ATCC 33269: 62 reactions and 3 genes.
The model file names no subsystems; reactions are grouped by the subsystem or pathway that their identifiers have in BiGG, VMH, KEGG or MetaCyc, so a group may be only a fragment of its pathway.

reaction | equation | compartment | EC | gene rule | PMID
23cAMP transport via diffusion (extracellular to periplasm) | 2',3'-Cyclic AMP [extracellular space] <=> 2',3'-Cyclic AMP [periplasm] | several | - | - | -
23cCMP transport via diffusion (extracellular to periplasm) | 2',3'-Cyclic CMP [extracellular space] <=> 2',3'-Cyclic CMP [periplasm] | several | - | - | -
23cGMP transport via diffusion (extracellular to periplasm) | 2',3'-Cyclic GMP [extracellular space] <=> 2',3'-Cyclic GMP [periplasm] | several | - | - | -
23cUMP transport via diffusion (extracellular to periplasm) | 2',3'-Cyclic UMP [extracellular space] <=> 2',3'-Cyclic UMP [periplasm] | several | - | - | -
LalaDgluMdap (tripeptide) transport via diffusion (extracellular to periplasm) | L-alanine-D-glutamate-meso-2,6-diaminoheptanedioate [extracellular space] <=> L-alanine-D-glutamate-meso-2,6-diaminoheptanedioate [periplasm] | several | - | - | -
N-acetylmuramate transport via diffusion (extracellular to periplasm) | N-Acetylmuramate [extracellular space] => N-Acetylmuramate [periplasm] | several | - | - | -
Acetate transport via diffusion (extracellular to periplasm) | Acetate [extracellular space] <=> Acetate [periplasm] | several | - | HMPREF0663_RS02875 [WP_016665334_1] | -
Adenine transport via diffusion (extracellular to periplasm) | Adenine [extracellular space] <=> Adenine [periplasm] | several | - | - | -
D-alanyl-D-alanine (DalaDala) transport via diffusion (extracellular to periplasm) | D-Alanyl-D-alanine [extracellular space] <=> D-Alanyl-D-alanine [periplasm] | several | - | - | -
GlcNAc-anhMurNAc transport via diffusion (extracellular to periplasm) | N-Acetyl-D-glucosamine(anhydrous)N-Acetylmuramic acid [extracellular space] <=> N-Acetyl-D-glucosamine(anhydrous)N-Acetylmuramic acid [periplasm] | several | - | - | -
Butyrate transport via diffusion (extracellular to periplasm) | Butyrate (n-C4:0) [extracellular space] <=> Butyrate (n-C4:0) [periplasm] | several | - | HMPREF0663_RS02875 [WP_016665334_1] | -
Calcium (Ca+2) transport via diffusion (extracellular to periplasm) | Calcium [extracellular space] <=> Calcium [periplasm] | several | 3.6.3.8 | HMPREF0663_RS02875 [WP_016665334_1] | -
Cadmium (Cd+2) transport via diffusion (extracellular to periplasm) | Cadmium [extracellular space] <=> Cadmium [periplasm] | several | - | HMPREF0663_RS02875 [WP_016665334_1] | -
Chloride (Cl-1) transport via diffusion (extracellular to periplasm) | Chloride [extracellular space] <=> Chloride [periplasm] | several | - | HMPREF0663_RS02875 [WP_016665334_1] | -
CO2 transport via diffusion (extracellular to periplasm) | CO2 [extracellular space] <=> CO2 [periplasm] | several | - | HMPREF0663_RS02875 [WP_016665334_1] | -
Cobalt (Co+2) transport via diffusion (extracellular to periplasm) | Co2+ [extracellular space] <=> Co2+ [periplasm] | several | - | HMPREF0663_RS02875 [WP_016665334_1] | -
Copper (Cu+2) transport via diffusion (extracellular to periplasm) | Cu2+ [extracellular space] <=> Cu2+ [periplasm] | several | - | HMPREF0663_RS02875 [WP_016665334_1] | -
Decanoate transport via diffusion (extracellular to periplasm) | Decanoate (n-C10:0) [extracellular space] <=> Decanoate (n-C10:0) [periplasm] | several | - | - | -
Deoxyguanosine transport via diffusion (extracellular to periplasm) | Deoxyguanosine [extracellular space] <=> Deoxyguanosine [periplasm] | several | - | - | -
Deoxyinosine transport via diffusion (extracellular to periplasm) | Deoxyinosine [extracellular space] <=> Deoxyinosine [periplasm] | several | - | - | -
Ethanol transport via diffusion (extracellular to periplasm) | Ethanol [extracellular space] <=> Ethanol [periplasm] | several | - | HMPREF0663_RS02875 [WP_016665334_1] | -
Iron (II) transport via diffusion (extracellular to periplasm) | Fe2+ [extracellular space] <=> Fe2+ [periplasm] | several | - | HMPREF0663_RS02875 [WP_016665334_1] | -
Iron (III) transport via diffusion (extracellular to periplasm) | Fe3+ [extracellular space] <=> Fe3+ [periplasm] | several | - | HMPREF0663_RS02875 [WP_016665334_1] | -
Formate transport via diffusion (extracellular to periplasm) | Formate [extracellular space] <=> Formate [periplasm] | several | - | HMPREF0663_RS02875 [WP_016665334_1] | -
L-fucose transport via diffusion (extracellular to periplasm) | L-Fucose [extracellular space] <=> L-Fucose [periplasm] | several | - | - | -
Fumarate transport via diffusion (extracellular to periplasm) | Fumarate [extracellular space] <=> Fumarate [periplasm] | several | - | - | -
D-glucose 1-phosphate transport via diffusion | D-Glucose 1-phosphate [extracellular space] <=> D-Glucose 1-phosphate [periplasm] | several | - | - | -
Glycero-3-phosphoethanolamine transport via diffusion (extracellular to periplasm) | Sn-Glycero-3-phosphoethanolamine [extracellular space] <=> Sn-Glycero-3-phosphoethanolamine [periplasm] | several | - | - | -
D-galactose 1-phosphate transport via diffusion (extracellular to periplasm) | Alpha-D-Galactose 1-phosphate [extracellular space] <=> Alpha-D-Galactose 1-phosphate [periplasm] | several | - | - | -
D-galactose transport via diffusion (extracellular to periplasm) | D-Galactose [extracellular space] <=> D-Galactose [periplasm] | several | - | - | -
Glucose transport via diffusion (extracellular to periplasm) | D-Glucose [extracellular space] <=> D-Glucose [periplasm] | several | - | - | -
D-glucuronat transport via diffusion (extracellular to periplasm) | D-Glucuronate [extracellular space] <=> D-Glucuronate [periplasm] | several | - | HMPREF0663_RS02875 [WP_016665334_1] | -
L-glutamine transport via diffusion (extracellular to periplasm) | L-Glutamine [extracellular space] <=> L-Glutamine [periplasm] | several | - | - | -
Glycerol transport via diffusion (extracellular to periplasm) | Glycerol [extracellular space] <=> Glycerol [periplasm] | several | - | HMPREF0663_RS02875 [WP_016665334_1] | -
H2O transport via diffusion (extracellular to periplasm) | H2O [extracellular space] <=> H2O [periplasm] | several | - | porE [WP_004368550_1] or HMPREF0663_RS03125 [WP_004368706_1] or HMPREF0663_RS02875 [WP_016665334_1] (can also be spontaneous) | -
Hydrogen transport via diffusion (extracellular to periplasm) | H2 [extracellular space] <=> H2 [periplasm] | several | - | HMPREF0663_RS02875 [WP_016665334_1] | -
Proton transport via diffusion (extracellular to periplasm) | H+ [extracellular space] <=> H+ [periplasm] | several | - | HMPREF0663_RS02875 [WP_016665334_1] | -
Hypoxanthine transport via diffusion (extracellular to periplasm) | Hypoxanthine [extracellular space] <=> Hypoxanthine [periplasm] | several | - | HMPREF0663_RS02875 [WP_016665334_1] | -
L-isoleucine transport via diffusion (extracellular to periplasm) | L-Isoleucine [extracellular space] <=> L-Isoleucine [periplasm] | several | - | HMPREF0663_RS02875 [WP_016665334_1] | -
Potassium transport via diffusion (extracellular to periplasm) | Potassium [extracellular space] <=> Potassium [periplasm] | several | - | HMPREF0663_RS02875 [WP_016665334_1] | -
L-alanyl-D-glutamate transport via diffusion (extracellular to periplasm) | L-alanine-D-glutamate [extracellular space] <=> L-alanine-D-glutamate [periplasm] | several | - | - | -
Lactose transport via diffusion (extracellular to periplasm) | Lactose [extracellular space] <=> Lactose [periplasm] | several | - | - | -
L-leucine transport via diffusion (extracellular to periplasm) | L-Leucine [extracellular space] <=> L-Leucine [periplasm] | several | - | HMPREF0663_RS02875 [WP_016665334_1] | -
Methanol transport via diffusion (extracellular to periplasm) | Methanol [extracellular space] <=> Methanol [periplasm] | several | - | HMPREF0663_RS02875 [WP_016665334_1] | -
Magnesium (Mg+2) transport via diffusion (extracellular to periplasm) | Magnesium [extracellular space] <=> Magnesium [periplasm] | several | - | HMPREF0663_RS02875 [WP_016665334_1] | -
Manganese (Mn+2) transport via diffusion (extracellular to periplasm) | Mn2+ [extracellular space] <=> Mn2+ [periplasm] | several | - | HMPREF0663_RS02875 [WP_016665334_1] | -
Nitrious oxide transport via diffusion (extracellular to periplasm) | Nitrous oxide [extracellular space] <=> Nitrous oxide [periplasm] | several | - | - | -
Sodium transport via diffusion (extracellular to periplasm) | Sodium [extracellular space] <=> Sodium [periplasm] | several | - | HMPREF0663_RS02875 [WP_016665334_1] | -
Ammonia transport via diffusion (extracellular to periplasm) | Ammonium [extracellular space] <=> Ammonium [periplasm] | several | - | HMPREF0663_RS02875 [WP_016665334_1] (can also be spontaneous) | -
Nickel transport via diffusion (extracellular to periplasm) | Nickel [extracellular space] <=> Nickel [periplasm] | several | - | HMPREF0663_RS02875 [WP_016665334_1] | -
Nitrite transport via diffusion (extracellular to periplasm) | Nitrite [extracellular space] <=> Nitrite [periplasm] | several | - | HMPREF0663_RS02875 [WP_016665334_1] | -
Nitrate transport via diffusion (extracellular to periplasm) | Nitrate [extracellular space] <=> Nitrate [periplasm] | several | - | HMPREF0663_RS02875 [WP_016665334_1] | -
Octanoate transport via diffusion (extracellular to periplasm) | Octanoate (n-C8:0) [extracellular space] <=> Octanoate (n-C8:0) [periplasm] | several | - | - | -
Phosphate transport via diffusion (extracellular to periplasm) | Phosphate [extracellular space] <=> Phosphate [periplasm] | several | - | HMPREF0663_RS02875 [WP_016665334_1] | -
Propionate transport via diffusion | Propionate (n-C3:0) [extracellular space] <=> Propionate (n-C3:0) [periplasm] | several | - | HMPREF0663_RS02875 [WP_016665334_1] | -
L-Prolinylglycine transport via diffusion (extracellular to periplasm) | L-Prolinylglycine [extracellular space] <=> L-Prolinylglycine [periplasm] | several | - | - | -
Pyruvate transport via diffusion (extracellular to periplasm) | Pyruvate [extracellular space] <=> Pyruvate [periplasm] | several | - | HMPREF0663_RS02875 [WP_016665334_1] | -
Sulfate transport via diffusion (extracellular to periplasm) | Sulfate [extracellular space] <=> Sulfate [periplasm] | several | - | HMPREF0663_RS02875 [WP_016665334_1] | -
D-tartrate transport via diffusion (extracellular to periplasm) | D-tartrate [extracellular space] <=> D-tartrate [periplasm] | several | - | - | -
L-valine transport via diffusion (extracellular to periplasm) | L-Valine [extracellular space] <=> L-Valine [periplasm] | several | - | HMPREF0663_RS02875 [WP_016665334_1] | -
D-xylose transport via diffusion (extracellular to periplasm) | D-Xylose [extracellular space] <=> D-Xylose [periplasm] | several | - | - | -
Zinc (Zn+2) transport via diffusion (extracellular to periplasm) | Zinc [extracellular space] <=> Zinc [periplasm] | several | - | HMPREF0663_RS02875 [WP_016665334_1] | -

Genes: HMPREF0663_RS02875, porE, HMPREF0663_RS03125

Subsystem: Transport, Outer Membrane Porin